Pathway: Biosynthesis of cofactors - Neorhizobium sp. NCHU2750 (part 1 of 2)
KEGG pathway nen01240
Organism: Neorhizobium sp. NCHU2750 (Prokaryotes > Bacteria > Alphaproteobacteria > Neorhizobium)
Projected from a reference pathway through KEGG orthologs, so not all of it need apply to this organism.
Class: Pathway map

Heme biosynthesis, animals and fungi, glycine => heme (module M00868, complete in this genome):
Step 1: Glycine => 5-Aminolevulinate. Succinyl-CoA + Glycine <=> 5-Aminolevulinate + CoA + CO2 (R00830, EC 2.3.1.37). Catalysed by 5-aminolevulinate synthase: hemA (NCHU2750_33880).
Step 2: 5-Aminolevulinate => Porphobilinogen. 2 5-Aminolevulinate <=> Porphobilinogen + 2 H2O (R00036, EC 4.2.1.24). Catalysed by porphobilinogen synthase: hemB (NCHU2750_10860).
Step 3: Porphobilinogen => Hydroxymethylbilane. 4 Porphobilinogen + H2O <=> Hydroxymethylbilane + 4 Ammonia (R00084, EC 2.5.1.61). Catalysed by hydroxymethylbilane synthase: hemC (NCHU2750_34360).
Step 4: Hydroxymethylbilane => Uroporphyrinogen III. Hydroxymethylbilane <=> Uroporphyrinogen III + H2O (R03165, EC 4.2.1.75). Catalysed by uroporphyrinogen-III synthase: hemD (NCHU2750_34370).
Step 5: Uroporphyrinogen III => Coproporphyrinogen III. Uroporphyrinogen III <=> Coproporphyrinogen III + 4 CO2 (R03197, EC 4.1.1.37). Catalysed by uroporphyrinogen decarboxylase: hemE (NCHU2750_37230).
Step 6: Coproporphyrinogen III => Protoporphyrinogen IX. Coproporphyrinogen III + Oxygen <=> Protoporphyrinogen IX + 2 CO2 + 2 H2O (R03220, EC 1.3.3.3). Catalysed by coproporphyrinogen III oxidase: hemF (NCHU2750_23050).
Step 7: Protoporphyrinogen IX => Protoporphyrin. Protoporphyrinogen IX + 3 Oxygen <=> Protoporphyrin + 3 Hydrogen peroxide (R03222, EC 1.3.3.4). Catalysed by protoporphyrinogen/coproporphyrinogen III oxidase: NCHU2750_24510.
Step 8: Protoporphyrin => Heme. Protoporphyrin + Fe2+ <=> Heme + 2 H+ (R00310, EC 4.98.1.1). Catalysed by protoporphyrin/coproporphyrin ferrochelatase: hemH (NCHU2750_27600).

Tetrahydrofolate biosynthesis, GTP => THF (module M00126, complete in this genome):
Step 1: GTP => Formamidopyrimidine nucleoside triphosphate. GTP + H2O <=> Formamidopyrimidine nucleoside triphosphate (R00428, EC 3.5.4.16). Catalysed by GTP cyclohydrolase IA: folE (NCHU2750_19230).
Step 2: Formamidopyrimidine nucleoside triphosphate => 2,5-Diaminopyrimidine nucleoside triphosphate. Formamidopyrimidine nucleoside triphosphate + H2O <=> 2,5-Diaminopyrimidine nucleoside triphosphate + Formate (R05046, EC 3.5.4.16). Catalysed by GTP cyclohydrolase IA: folE.
Step 3: 2,5-Diaminopyrimidine nucleoside triphosphate <=> 2,5-Diamino-6-(5'-triphosphoryl-3',4'-trihydroxy-2'-oxopentyl)-amino-4-oxopyrimidine (R05048, EC 3.5.4.16). Catalysed by GTP cyclohydrolase IA: folE.
Step 4: 2,5-Diamino-6-(5'-triphosphoryl-3',4'-trihydroxy-2'-oxopentyl)-amino-4-oxopyrimidine => 7,8-Dihydroneopterin 3'-triphosphate. 7,8-Dihydroneopterin 3'-triphosphate + H2O <=> 2,5-Diamino-6-(5'-triphosphoryl-3',4'-trihydroxy-2'-oxopentyl)-amino-4-oxopyrimidine (R04639, EC 3.5.4.16). Catalysed by GTP cyclohydrolase IA: folE.
Step 5: 7,8-Dihydroneopterin 3'-triphosphate => Dihydroneopterin phosphate. Reaction R04638. No gene is listed for this step.
Step 6: Dihydroneopterin phosphate => 7,8-Dihydroneopterin. Reaction R04621. No gene is listed for this step.
Alternative to steps 5-6: 7,8-Dihydroneopterin 3'-triphosphate => 7,8-Dihydroneopterin. 7,8-Dihydroneopterin 3'-triphosphate + 3 H2O <=> 7,8-Dihydroneopterin + 3 Orthophosphate (R04620, EC 3.1.3.1). Catalysed by alkaline phosphatase: NCHU2750_15000.
Step 7: 7,8-Dihydroneopterin => 6-(Hydroxymethyl)-7,8-dihydropterin. 7,8-Dihydroneopterin <=> Glycolaldehyde + 6-(Hydroxymethyl)-7,8-dihydropterin (R03504, EC 4.1.2.25). Catalysed by 7,8-dihydroneopterin aldolase/epimerase/oxygenase: folB (NCHU2750_17420).
Step 8: 6-(Hydroxymethyl)-7,8-dihydropterin => 6-Hydroxymethyl-7,8-dihydropterin diphosphate. ATP + 6-(Hydroxymethyl)-7,8-dihydropterin <=> AMP + 6-Hydroxymethyl-7,8-dihydropterin diphosphate (R03503, EC 2.7.6.3). Catalysed by 2-amino-4-hydroxy-6-hydroxymethyldihydropteridine diphosphokinase: folK (NCHU2750_17430).
Step 9: From the product of step 7: 6-(Hydroxymethyl)-7,8-dihydropterin => Dihydropteroate. 6-(Hydroxymethyl)-7,8-dihydropterin + 4-Aminobenzoate <=> Dihydropteroate + H2O (R03066, EC 2.5.1.15). Catalysed by dihydropteroate synthase: folP (NCHU2750_17410).
Step 10: From the product of step 8: 6-Hydroxymethyl-7,8-dihydropterin diphosphate => Dihydropteroate. 6-Hydroxymethyl-7,8-dihydropterin diphosphate + 4-Aminobenzoate <=> Diphosphate + Dihydropteroate (R03067, EC 2.5.1.15). Catalysed by dihydropteroate synthase: folP.
Step 11: Dihydropteroate => Dihydrofolate. ATP + Dihydropteroate + L-Glutamate <=> ADP + Orthophosphate + Dihydrofolate (R02237, EC 6.3.2.12, 6.3.2.17). Catalysed by dihydrofolate synthase / folylpolyglutamate synthase: folC (NCHU2750_37450).
Step 12: Dihydrofolate <=> Tetrahydrofolate. Tetrahydrofolate + NAD+ <=> Dihydrofolate + NADH + H+ (R00936, EC 1.5.1.3). Catalysed by dihydrofolate reductase: folA (NCHU2750_20600). Alternatively: Tetrahydrofolate + NADP+ <=> Dihydrofolate + NADPH + H+ (R00939, EC 1.5.1.3). Catalysed by dihydrofolate reductase: folA.

Pyrimidine ribonucleotide biosynthesis, UMP => UDP/UTP,CDP/CTP (module M00052, complete in this genome):
Step 1: UMP <=> UDP. ATP + UMP <=> ADP + UDP (R00158, EC 2.7.4.22). Catalysed by uridylate kinase: pyrH (NCHU2750_20150).
Step 2: UDP <=> UTP. ATP + UDP <=> ADP + UTP (R00156, EC 2.7.4.6). Catalysed by nucleoside-diphosphate kinase: ndk (NCHU2750_10370).
Step 3: UTP => CTP. ATP + UTP + Ammonia <=> ADP + Orthophosphate + CTP (R00571, EC 6.3.4.2). Catalysed by CTP synthase: pyrG (NCHU2750_19020). Alternatively: ATP + UTP + L-Glutamine + H2O <=> ADP + Orthophosphate + CTP + L-Glutamate (R00573, EC 6.3.4.2). Catalysed by CTP synthase: pyrG.
Step 4: CTP <=> CDP. ATP + CDP <=> ADP + CTP (R00570, EC 2.7.4.6). Catalysed by nucleoside-diphosphate kinase: ndk.

Coenzyme A biosynthesis, pantothenate => CoA (module M00120, complete in this genome):
Step 1: Pantothenate => D-4'-Phosphopantothenate. ATP + Pantothenate <=> ADP + D-4'-Phosphopantothenate (R03018, EC 2.7.1.33). Catalysed by type I pantothenate kinase: panK (NCHU2750_37610).
Step 2: D-4'-Phosphopantothenate => (R)-4'-Phosphopantothenoyl-L-cysteine. CTP + D-4'-Phosphopantothenate + L-Cysteine <=> CMP + Diphosphate + (R)-4'-Phosphopantothenoyl-L-cysteine (R04231, EC 6.3.2.5). Catalysed by phosphopantothenoylcysteine decarboxylase / phosphopantothenate---cysteine ligase: dfp (NCHU2750_41030).
Step 3: (R)-4'-Phosphopantothenoyl-L-cysteine => Pantetheine 4'-phosphate. (R)-4'-Phosphopantothenoyl-L-cysteine <=> Pantetheine 4'-phosphate + CO2 (R03269, EC 4.1.1.36). Catalysed by phosphopantothenoylcysteine decarboxylase / phosphopantothenate---cysteine ligase: dfp.
Step 4: Pantetheine 4'-phosphate => Dephospho-CoA. ATP + Pantetheine 4'-phosphate <=> Diphosphate + Dephospho-CoA (R03035, EC 2.7.7.3). Catalysed by pantetheine-phosphate adenylyltransferase: coaD (NCHU2750_17670).
Step 5: Dephospho-CoA => CoA. ATP + Dephospho-CoA <=> ADP + CoA (R00130, EC 2.7.1.24). Catalysed by dephospho-CoA kinase: coaE (NCHU2750_37270).

Molybdenum cofactor biosynthesis, GTP => molybdenum cofactor (module M00880, complete in this genome):
Step 1: GTP => (8S)-3',8-Cyclo-7,8-dihydroguanosine 5'-triphosphate. GTP + S-Adenosyl-L-methionine + Reduced acceptor <=> (8S)-3',8-Cyclo-7,8-dihydroguanosine 5'-triphosphate + 5'-Deoxyadenosine + L-Methionine + Acceptor (R09394, EC 4.1.99.22). Catalysed by GTP 3',8-cyclase: moaA (NCHU2750_17060), moaA (NCHU2750_32110).
Step 2: (8S)-3',8-Cyclo-7,8-dihydroguanosine 5'-triphosphate => Precursor Z. (8S)-3',8-Cyclo-7,8-dihydroguanosine 5'-triphosphate + H2O <=> Precursor Z + Diphosphate (R11372, EC 4.6.1.17). Catalysed by cyclic pyranopterin monophosphate synthase: moaC (NCHU2750_18980).
Step 3: Precursor Z => Molybdopterin. Precursor Z + 2 Thiocarboxy-[sulfur-carrier protein] <=> Molybdopterin + 2 Sulfur-carrier protein (R09395, EC 2.8.1.12). Catalysed by molybdopterin synthase catalytic subunit: moaE (NCHU2750_10410).
Step 4: Molybdopterin => Adenylated molybdopterin. ATP + Molybdopterin <=> Diphosphate + Adenylated molybdopterin (R09726, EC 2.7.7.75). Catalysed by molybdopterin adenylyltransferase: moaB (NCHU2750_04330); molybdopterin adenylyltransferase: mogA (NCHU2750_32120).
Step 5: Adenylated molybdopterin => Molybdoenzyme molybdenum cofactor. Adenylated molybdopterin + Molybdate <=> Molybdoenzyme molybdenum cofactor + AMP + H2O (R09735, EC 2.10.1.1). Catalysed by molybdopterin molybdotransferase: moeA (NCHU2750_18990).

Adenine ribonucleotide biosynthesis, IMP => ADP,ATP (module M00049, complete in this genome):
Step 1: IMP => N6-(1,2-Dicarboxyethyl)-AMP. GTP + IMP + L-Aspartate <=> GDP + Orthophosphate + N6-(1,2-Dicarboxyethyl)-AMP (R01135, EC 6.3.4.4). Catalysed by adenylosuccinate synthase: purA (NCHU2750_03840), purA (NCHU2750_26180).
Step 2: N6-(1,2-Dicarboxyethyl)-AMP => AMP. N6-(1,2-Dicarboxyethyl)-AMP <=> Fumarate + AMP (R01083, EC 4.3.2.2). Catalysed by adenylosuccinate lyase: purB (NCHU2750_18560).
Step 3: AMP => ADP. ATP + AMP <=> 2 ADP (R00127, EC 2.7.4.3). Catalysed by adenylate kinase: adk (NCHU2750_13950).
Step 4: ADP => ATP. ATP + NDP <=> ADP + Nucleoside triphosphate (R00331, EC 2.7.4.6). Catalysed by nucleoside-diphosphate kinase: ndk.

C1-unit interconversion, prokaryotes (module M00140, complete in this genome):
Step 1: Tetrahydrofolate => 5,10-Methylenetetrahydrofolate. 5,10-Methylenetetrahydrofolate + Glycine + H2O <=> Tetrahydrofolate + L-Serine (R00945, EC 2.1.2.1). Catalysed by glycine hydroxymethyltransferase: glyA (NCHU2750_10970), glyA (NCHU2750_32030), glyA (NCHU2750_51060).
Step 2: 5,10-Methylenetetrahydrofolate <=> 5,10-Methenyltetrahydrofolate. 5,10-Methylenetetrahydrofolate + NADP+ <=> 5,10-Methenyltetrahydrofolate + NADPH (R01220, EC 1.5.1.5). Catalysed by methylenetetrahydrofolate dehydrogenase (NADP+) / methenyltetrahydrofolate cyclohydrolase: folD (NCHU2750_02970), folD (NCHU2750_42390).
Step 3: 5,10-Methenyltetrahydrofolate <=> 10-Formyltetrahydrofolate. 5,10-Methenyltetrahydrofolate + H2O <=> 10-Formyltetrahydrofolate + H+ (R01655, EC 3.5.4.9). Catalysed by methylenetetrahydrofolate dehydrogenase (NADP+) / methenyltetrahydrofolate cyclohydrolase: folD.
Step 4: 10-Formyltetrahydrofolate => Tetrahydrofolate. Tetrahydrofolate + Formate + ATP <=> ADP + Orthophosphate + 10-Formyltetrahydrofolate (R00943, EC 6.3.4.3). Catalysed by formate--tetrahydrofolate ligase: fhs (NCHU2750_23870).

Lipoic acid biosynthesis, plants and bacteria, octanoyl-ACP => dihydrolipoyl-E2/H (module M00881, complete in this genome):
Step 1: Octanoyl-[acp] => [Lipoyl-carrier protein E2]-N6-octanoyl-L-lysine. Octanoyl-[acp] + Lipoyl-carrier protein E2 <=> [Lipoyl-carrier protein E2]-N6-octanoyl-L-lysine + Acyl-carrier protein (R12427, EC 2.3.1.181). Catalysed by lipoyl(octanoyl) transferase: lipB (NCHU2750_19430).
Step 2: [Lipoyl-carrier protein E2]-N6-octanoyl-L-lysine => Enzyme N6-(dihydrolipoyl)lysine. [Lipoyl-carrier protein E2]-N6-octanoyl-L-lysine + [Fe-S] cluster scaffold protein carrying a [4Fe-4S]2+ cluster + 2 S-Adenosyl-L-methionine + 2 Reduced [2Fe-2S] ferredoxin + 8 H+ <=> Enzyme N6-(dihydrolipoyl)lysine + [Fe-S] cluster scaffold protein + 2 Hydrogen sulfide + 4 Fe2+ + 2 L-Methionine + 2 5'-Deoxyadenosine + 2 Oxidized [2Fe-2S] ferredoxin (R12423, EC 2.8.1.8). Catalysed by lipoyl synthase: lipA (NCHU2750_19900).
Step 3: From the substrate of step 1: Octanoyl-[acp] => [Glycine cleavage system H]-N6-octanoyl-L-lysine. Octanoyl-[acp] + Glycine cleavage system H <=> [Glycine cleavage system H]-N6-octanoyl-L-lysine + Acyl-carrier protein (R12428, EC 2.3.1.181). Catalysed by lipoyl(octanoyl) transferase: lipB.
Step 4: [Glycine cleavage system H]-N6-octanoyl-L-lysine => Dihydrolipoylprotein. [Glycine cleavage system H]-N6-octanoyl-L-lysine + [Fe-S] cluster scaffold protein carrying a [4Fe-4S]2+ cluster + 2 S-Adenosyl-L-methionine + 2 Reduced [2Fe-2S] ferredoxin + 8 H+ <=> Dihydrolipoylprotein + [Fe-S] cluster scaffold protein + 2 Hydrogen sulfide + 4 Fe2+ + 2 L-Methionine + 2 5'-Deoxyadenosine + 2 Oxidized [2Fe-2S] ferredoxin (R12424, EC 2.8.1.8). Catalysed by lipoyl synthase: lipA.

Glutathione biosynthesis, glutamate => glutathione (module M00118, complete in this genome):
Step 1: L-Glutamate => gamma-L-Glutamyl-L-cysteine. ATP + L-Glutamate + L-Cysteine <=> ADP + Orthophosphate + gamma-L-Glutamyl-L-cysteine (R00894, EC 6.3.2.2). Catalysed by glutamate---cysteine ligase: gshA (NCHU2750_03570).
Step 2: gamma-L-Glutamyl-L-cysteine => Glutathione. ATP + gamma-L-Glutamyl-L-cysteine + Glycine <=> ADP + Orthophosphate + Glutathione (R00497, EC 6.3.2.3). Catalysed by glutathione synthase: gshB (NCHU2750_40900).

Cobalamin biosynthesis, anaerobic, uroporphyrinogen III => sirohydrochlorin => cobyrinate a,c-diamide (module M00924, partly present):
Step 1: Uroporphyrinogen III => Precorrin 2. 2 S-Adenosyl-L-methionine + Uroporphyrinogen III <=> 2 S-Adenosyl-L-homocysteine + Precorrin 2 (R03194, EC 2.1.1.107). Catalysed by uroporphyrin-III C-methyltransferase / precorrin-2 dehydrogenase / sirohydrochlorin ferrochelatase: cysG (NCHU2750_19730); uroporphyrin-III C-methyltransferase: cobA (NCHU2750_36540).
Step 2: Precorrin 2 => Sirohydrochlorin. Precorrin 2 + NAD+ <=> Sirohydrochlorin + NADH + H+ (R03947, EC 1.3.1.76). Catalysed by uroporphyrin-III C-methyltransferase / precorrin-2 dehydrogenase / sirohydrochlorin ferrochelatase: cysG.
Step 3: Sirohydrochlorin => Cobalt-sirohydrochlorin. Reaction R05807. No gene is listed for this step.
Step 4: Cobalt-sirohydrochlorin => Cobalt-factor III. Cobalt-sirohydrochlorin + S-Adenosyl-L-methionine <=> Cobalt-factor III + S-Adenosyl-L-homocysteine (R05808, EC 2.1.1.151). Catalysed by precorrin-2/cobalt-factor-2 C20-methyltransferase: cobI (NCHU2750_36470).
Step 5: Cobalt-factor III => Cobalt-precorrin 4. S-Adenosyl-L-methionine + Cobalt-factor III + Reduced acceptor <=> S-Adenosyl-L-homocysteine + Cobalt-precorrin 4 + Acceptor (R11580, EC 2.1.1.272). Catalysed by precorrin-3B C17-methyltransferase / cobalt-factor III methyltransferase: cobJ (NCHU2750_36480).
Step 6: Cobalt-precorrin 4 => Cobalt-precorrin 5A. Cobalt-precorrin 4 + S-Adenosyl-L-methionine <=> Cobalt-precorrin 5A + S-Adenosyl-L-homocysteine (R05810, EC 2.1.1.271). Catalysed by precorrin-4/cobalt-precorrin-4 C11-methyltransferase: cobM (NCHU2750_36520).
Step 7: Cobalt-precorrin 5A => Cobalt-precorrin 5B. Cobalt-precorrin 5A + H2O <=> Cobalt-precorrin 5B + Acetaldehyde (R07772, EC 3.7.1.12). Catalysed by cobalt-precorrin 5A hydrolase: NCHU2750_36510.
Step 8: Cobalt-precorrin 5B => Cobalt-precorrin 6. Cobalt-precorrin 5B + S-Adenosyl-L-methionine <=> Cobalt-precorrin 6 + S-Adenosyl-L-homocysteine (R07773, EC 2.1.1.195). Catalysed by cobalt-precorrin-5B (C1)-methyltransferase: cbiD (NCHU2750_36530).
Step 9: Cobalt-precorrin 6 => Cobalt-dihydro-precorrin 6. Cobalt-precorrin 6 + NADH + H+ <=> Cobalt-dihydro-precorrin 6 + NAD+ (R05812, EC 1.3.1.106). Catalysed by precorrin-6A/cobalt-precorrin-6A reductase: cobK (NCHU2750_36490).
Step 10: Cobalt-dihydro-precorrin 6 => Cobalt-precorrin 7. Cobalt-dihydro-precorrin 6 + S-Adenosyl-L-methionine <=> Cobalt-precorrin 7 + S-Adenosyl-L-homocysteine + CO2 (R07774, EC 2.1.1.196). Catalysed by precorrin-6B C5,15-methyltransferase / cobalt-precorrin-6B C5,C15-methyltransferase: cobL (NCHU2750_36500).
Step 11: Cobalt-precorrin 7 => Cobalt-precorrin 8. Cobalt-precorrin 7 + S-Adenosyl-L-methionine <=> Cobalt-precorrin 8 + S-Adenosyl-L-homocysteine (R07775, EC 2.1.1.289). Catalysed by precorrin-6B C5,15-methyltransferase / cobalt-precorrin-6B C5,C15-methyltransferase: cobL.
Step 12: Cobalt-precorrin 8 <=> Cobyrinate (R05814, EC 5.4.99.60). Catalysed by precorrin-8X/cobalt-precorrin-8 methylmutase: cbiC (NCHU2750_36460).
Step 13: Cobyrinate => Cob(II)yrinate a,c diamide. Cobyrinate + 2 L-Glutamine + 2 ATP + 2 H2O <=> Cob(II)yrinate a,c diamide + 2 L-Glutamate + 2 ADP + 2 Orthophosphate (R05815, EC 6.3.5.11). Catalysed by cobyrinic acid a,c-diamide synthase: cobB (NCHU2750_36550).

Heme biosynthesis, plants and bacteria, glutamate => heme (module M00121, partly present):
Step 1: L-Glutamate => L-Glutamyl-tRNA(Glu). tRNA(Glu) + L-Glutamate + ATP <=> L-Glutamyl-tRNA(Glu) + Diphosphate + AMP (R05578, EC 6.1.1.17). Catalysed by glutamyl-tRNA synthetase: gltX (NCHU2750_29490).
Step 2: L-Glutamyl-tRNA(Glu) => (S)-4-Amino-5-oxopentanoate. Reaction R04109. No gene is listed for this step.
Step 3: (S)-4-Amino-5-oxopentanoate => 5-Aminolevulinate. Reaction R02272. No gene is listed for this step.
Step 4: 5-Aminolevulinate => Porphobilinogen. Reaction R00036 (hemB), as in step 2 of module M00868.
Step 5: Porphobilinogen => Hydroxymethylbilane. Reaction R00084 (hemC), as in step 3 of module M00868.
Step 6: Hydroxymethylbilane => Uroporphyrinogen III. Reaction R03165 (hemD), as in step 4 of module M00868.
Step 7: Uroporphyrinogen III => Coproporphyrinogen III. Reaction R03197 (hemE), as in step 5 of module M00868.
Step 8: Coproporphyrinogen III => Protoporphyrinogen IX. Reaction R03220 (hemF), as in step 6 of module M00868. Alternatively: Coproporphyrinogen III + 2 S-Adenosyl-L-methionine <=> Protoporphyrinogen IX + 2 CO2 + 2 L-Methionine + 2 5'-Deoxyadenosine (R06895, EC 1.3.98.3). Catalysed by oxygen-independent coproporphyrinogen III oxidase: hemN (NCHU2750_15960).
Step 9: Protoporphyrinogen IX => Protoporphyrin. Reaction R03222 (NCHU2750_24510), as in step 7 of module M00868. Alternatively: Protoporphyrinogen IX + 3 Acceptor <=> Protoporphyrin + 3 Reduced acceptor (R12605, EC 1.3.99.-). Catalysed by protoporphyrinogen IX oxidase: NCHU2750_37220.
Step 10: Protoporphyrin => Heme. Reaction R00310 (hemH), as in step 8 of module M00868.

Cobalamin biosynthesis, aerobic, uroporphyrinogen III => precorrin 2 => cobyrinate a,c-diamide (module M00925, partly present):
Step 1: Uroporphyrinogen III => Precorrin 2. Reaction R03194 (cysG, cobA), as in step 1 of module M00924.
Step 2: Precorrin 2 => Precorrin 3A. S-Adenosyl-L-methionine + Precorrin 2 <=> S-Adenosyl-L-homocysteine + Precorrin 3A + H+ (R03948, EC 2.1.1.130). Catalysed by precorrin-2/cobalt-factor-2 C20-methyltransferase: cobI.
Step 3: Precorrin 3A => Precorrin 3B. Precorrin 3A + Oxygen + NADH + H+ <=> Precorrin 3B + NAD+ + H2O (R05217, EC 1.14.13.83). Catalysed by precorrin-3B synthase: cobG (NCHU2750_36450).
Step 4: Precorrin 3B => Precorrin 4. S-Adenosyl-L-methionine + Precorrin 3B <=> S-Adenosyl-L-homocysteine + Precorrin 4 (R05180, EC 2.1.1.131). Catalysed by precorrin-3B C17-methyltransferase / cobalt-factor III methyltransferase: cobJ.
Step 5: Precorrin 4 => Precorrin 5. S-Adenosyl-L-methionine + Precorrin 4 <=> S-Adenosyl-L-homocysteine + Precorrin 5 (R05181, EC 2.1.1.133). Catalysed by precorrin-4/cobalt-precorrin-4 C11-methyltransferase: cobM.
Step 6: Precorrin 5 => Precorrin 6X. Reaction R05219. No gene is listed for this step.
Step 7: Precorrin 6X => Precorrin 6Y. Precorrin 6Y + NADP+ <=> Precorrin 6X + NADPH + H+ (R05150, EC 1.3.1.54). Catalysed by precorrin-6A/cobalt-precorrin-6A reductase: cobK.
Step 8: Precorrin 6Y => Precorrin 8X. 2 S-Adenosyl-L-methionine + Precorrin 6Y <=> 2 S-Adenosyl-L-homocysteine + Precorrin 8X + CO2 (R05149, EC 2.1.1.132). Catalysed by precorrin-6B C5,15-methyltransferase / cobalt-precorrin-6B C5,C15-methyltransferase: cobL.
Step 9: Precorrin 8X <=> Hydrogenobyrinate (R05177, EC 5.4.99.61). Catalysed by precorrin-8X/cobalt-precorrin-8 methylmutase: cbiC.
Step 10: Hydrogenobyrinate => Hydrogenobyrinate a,c diamide. Hydrogenobyrinate + 2 L-Glutamine + 2 ATP + 2 H2O <=> Hydrogenobyrinate a,c diamide + 2 Orthophosphate + 2 L-Glutamate + 2 ADP (R05224, EC 6.3.5.9). Catalysed by cobyrinic acid a,c-diamide synthase: cobB.
Step 11: Hydrogenobyrinate a,c diamide => Cob(II)yrinate a,c diamide. Hydrogenobyrinate a,c diamide + Cobalt ion + ATP + H2O <=> Cob(II)yrinate a,c diamide + Orthophosphate + ADP + H+ (R05227, EC 6.6.1.2). Catalysed by cobaltochelatase CobN: cobN (NCHU2750_36440); cobaltochelatase CobS: cobS (NCHU2750_33640); cobaltochelatase CobT: cobT (NCHU2750_33630).

Cobalamin biosynthesis, cobyrinate a,c-diamide => cobalamin (module M00122, partly present):
Step 1: Cob(II)yrinate a,c diamide => Adenosyl cobyrinate a,c diamide. 2 ATP + 2 Cob(II)yrinate a,c diamide + [Reduced NADPH---hemoprotein reductase] <=> 2 Triphosphate + 2 Adenosyl cobyrinate a,c diamide + [Oxidized NADPH---hemoprotein reductase] (R12184, EC 2.5.1.17). Catalysed by cob(I)alamin adenosyltransferase: NCHU2750_33310; cob(I)alamin adenosyltransferase: NCHU2750_36410.
Step 2: Adenosyl cobyrinate a,c diamide => Adenosyl cobyrinate hexaamide. Adenosyl cobyrinate a,c diamide + 4 L-Glutamine + 4 ATP + 4 H2O <=> Adenosyl cobyrinate hexaamide + 4 L-Glutamate + 4 Orthophosphate + 4 ADP (R05225, EC 6.3.5.10). Catalysed by adenosylcobyric acid synthase: cobQ (NCHU2750_36400).
Step 3: Adenosyl cobyrinate hexaamide => Adenosyl cobinamide. ATP + Adenosyl cobyrinate hexaamide + (R)-1-Aminopropan-2-ol <=> ADP + Orthophosphate + Adenosyl cobinamide (R07302, EC 6.3.1.10). Catalysed by cobalamin biosynthesis protein CobC: cobC (NCHU2750_36380); adenosylcobinamide-phosphate synthase: cobD (NCHU2750_36390).
Step 4: Adenosyl cobinamide => Adenosyl cobinamide phosphate. Adenosyl cobinamide + ATP <=> Adenosyl cobinamide phosphate + ADP (R05221, EC 2.7.1.156). Catalysed by adenosylcobinamide kinase / adenosylcobinamide-phosphate guanylyltransferase: cobP (NCHU2750_15920). Alternatively: Adenosyl cobinamide + GTP <=> Adenosyl cobinamide phosphate + GDP (R06558, EC 2.7.1.156). Catalysed by adenosylcobinamide kinase / adenosylcobinamide-phosphate guanylyltransferase: cobP.
Alternative to steps 3-4: Adenosyl cobyrinate hexaamide => Adenosyl cobinamide phosphate. Adenosyl cobyrinate hexaamide + D-1-Aminopropan-2-ol O-phosphate + ATP <=> Adenosyl cobinamide phosphate + ADP + Orthophosphate (R06529, EC 6.3.1.10). Catalysed by cobalamin biosynthesis protein CobC: cobC; adenosylcobinamide-phosphate synthase: cobD.
Step 5: Adenosyl cobinamide phosphate => Adenosine-GDP-cobinamide. Adenosyl cobinamide phosphate + GTP <=> Adenosine-GDP-cobinamide + Diphosphate (R05222, EC 2.7.7.62). Catalysed by adenosylcobinamide kinase / adenosylcobinamide-phosphate guanylyltransferase: cobP.
Step 6: New starting compound: Dimethylbenzimidazole => N1-(5-Phospho-alpha-D-ribosyl)-5,6-dimethylbenzimidazole. Nicotinate D-ribonucleotide + Dimethylbenzimidazole <=> Nicotinate + N1-(5-Phospho-alpha-D-ribosyl)-5,6-dimethylbenzimidazole + H+ (R04148, EC 2.4.2.21). Catalysed by nicotinate-nucleotide--dimethylbenzimidazole phosphoribosyltransferase: NCHU2750_16810.
Step 7: N1-(5-Phospho-alpha-D-ribosyl)-5,6-dimethylbenzimidazole => alpha-Ribazole. Reaction R04594. No gene is listed for this step.
Step 8: Adenosine-GDP-cobinamide + alpha-Ribazole => Cobamide coenzyme. Cobamide coenzyme + GMP <=> Adenosine-GDP-cobinamide + alpha-Ribazole (R05223, EC 2.7.8.26). Catalysed by adenosylcobinamide-GDP ribazoletransferase: NCHU2750_16800.

Riboflavin biosynthesis, plants and bacteria, GTP => riboflavin/FMN/FAD (module M00125, partly present):
Step 1: GTP => 2,5-Diamino-6-(5-phospho-D-ribosylamino)pyrimidin-4(3H)-one. GTP + 4 H2O <=> Formate + 2,5-Diamino-6-(5-phospho-D-ribosylamino)pyrimidin-4(3H)-one + 2 Orthophosphate (R00425, EC 3.5.4.25). Catalysed by 3,4-dihydroxy 2-butanone 4-phosphate synthase / GTP cyclohydrolase II: NCHU2750_04940.
Step 2: 2,5-Diamino-6-(5-phospho-D-ribosylamino)pyrimidin-4(3H)-one => 5-Amino-6-(5'-phosphoribosylamino)uracil. 2,5-Diamino-6-(5-phospho-D-ribosylamino)pyrimidin-4(3H)-one + H2O <=> 5-Amino-6-(5'-phosphoribosylamino)uracil + Ammonia (R03459, EC 3.5.4.26). Catalysed by diaminohydroxyphosphoribosylaminopyrimidine deaminase / 5-amino-6-(5-phosphoribosylamino)uracil reductase: ribD (NCHU2750_10990).
Step 3: 5-Amino-6-(5'-phosphoribosylamino)uracil => 5-Amino-6-(5'-phospho-D-ribitylamino)uracil. 5-Amino-6-(5'-phospho-D-ribitylamino)uracil + NADP+ <=> 5-Amino-6-(5'-phosphoribosylamino)uracil + NADPH + H+ (R03458, EC 1.1.1.193). Catalysed by diaminohydroxyphosphoribosylaminopyrimidine deaminase / 5-amino-6-(5-phosphoribosylamino)uracil reductase: ribD.
Step 4: 5-Amino-6-(5'-phospho-D-ribitylamino)uracil => 5-Amino-6-(1-D-ribitylamino)uracil. Reaction R07280. No gene is listed for this step.
Step 5: New starting compound: D-Ribulose 5-phosphate => L-3,4-Dihydroxybutan-2-one 4-phosphate. D-Ribulose 5-phosphate <=> L-3,4-Dihydroxybutan-2-one 4-phosphate + Formate (R07281, EC 4.1.99.12). Catalysed by 3,4-dihydroxy 2-butanone 4-phosphate synthase / GTP cyclohydrolase II: NCHU2750_04940.
